2-Oxocarboxylic acid metabolism - Pseudomonas savastanoi pv. phaseolicola 1448A
KEGG pathway psp01210
Organism: Pseudomonas savastanoi pv. phaseolicola 1448A (Prokaryotes > Bacteria > other Gammaproteobacteria > Pseudomonas)
The steps and any description are KEGG's general ones. This genome's genes are matched to them by orthology.
Class: Pathway map

2-Oxocarboxylic acids, also called 2-oxo acids and alpha-keto acids, are the most elementary set of metabolites that includes pyruvate (2-oxopropanoate), 2-oxobutanoate, oxaloacetate (2-oxosuccinate) and 2-oxoglutarate. This diagram illustrates the architecture of chain extension and modification reaction modules for 2-oxocarboxylic acids. The chain extension module RM001 is a tricarboxylic pathway where acetyl-CoA derived carbon is used to extend the chain length by one. The chain modification modules RM002 (including RM032) and RM033, together with a reductive amination step (RC00006 or RC00036), generate basic and branched-chain amino acids, respectively. The modification module RM030 is used in the biosynthesis of glucosinolates, a class of plant secondary metabolites, for conversion to oxime followed by addition of thio-glucose moiety. Furthermore, the chain extension from 2-oxoadipate to 2-oxosuberate is followed by coenzyme B biosynthesis in methonogenic archaea.

Valine/isoleucine biosynthesis, pyruvate => valine / 2-oxobutanoate => isoleucine (module M00019, complete in this genome):
1) Pyruvate => (S)-2-Acetolactate. (S)-2-Acetolactate + CO2 <=> 2 Pyruvate (R00226, EC 2.2.1.6). Catalysed by acetolactate synthase I/II/III large subunit: ilvB (PSPPH_0872); acetolactate synthase I/III small subunit: ilvN (PSPPH_0873).
2) (S)-2-Acetolactate <=> 3-Hydroxy-3-methyl-2-oxobutanoic acid (R05071, EC 1.1.1.86). Catalysed by ketol-acid reductoisomerase: ilvC (PSPPH_0874).
3) 3-Hydroxy-3-methyl-2-oxobutanoic acid => (R)-2,3-Dihydroxy-3-methylbutanoate. (R)-2,3-Dihydroxy-3-methylbutanoate + NADP+ <=> 3-Hydroxy-3-methyl-2-oxobutanoic acid + NADPH + H+ (R04440, EC 1.1.1.86). Catalysed by ketol-acid reductoisomerase: ilvC.
- Alternative to steps 2-3: (S)-2-Acetolactate => (R)-2,3-Dihydroxy-3-methylbutanoate. (R)-2,3-Dihydroxy-3-methylbutanoate + NADP+ <=> (S)-2-Acetolactate + NADPH + H+ (R04439, EC 1.1.1.86). Catalysed by ketol-acid reductoisomerase: ilvC.
4) (R)-2,3-Dihydroxy-3-methylbutanoate => 3-Methyl-2-oxobutanoic acid. (R)-2,3-Dihydroxy-3-methylbutanoate <=> 3-Methyl-2-oxobutanoic acid + H2O (R04441, EC 4.2.1.9). Catalysed by dihydroxy-acid dehydratase: ilvD (PSPPH_0460).
5) 3-Methyl-2-oxobutanoic acid <=> L-Valine. L-Valine + 2-Oxoglutarate <=> 3-Methyl-2-oxobutanoic acid + L-Glutamate (R01214, EC 2.6.1.42). Catalysed by branched-chain amino acid aminotransferase: ilvE (PSPPH_1218).
6) New starting compound: 2-Oxobutanoate => (S)-2-Aceto-2-hydroxybutanoate. Pyruvate + 2-Oxobutanoate <=> (S)-2-Aceto-2-hydroxybutanoate + CO2 (R08648, EC 2.2.1.6). Catalysed by acetolactate synthase I/II/III large subunit: ilvB; acetolactate synthase I/III small subunit: ilvN.
7) (S)-2-Aceto-2-hydroxybutanoate <=> (R)-3-Hydroxy-3-methyl-2-oxopentanoate (R05069, EC 1.1.1.86). Catalysed by ketol-acid reductoisomerase: ilvC.
8) (R)-3-Hydroxy-3-methyl-2-oxopentanoate => (R)-2,3-Dihydroxy-3-methylpentanoate. (R)-2,3-Dihydroxy-3-methylpentanoate + NADP+ <=> (R)-3-Hydroxy-3-methyl-2-oxopentanoate + NADPH + H+ (R05068, EC 1.1.1.86). Catalysed by ketol-acid reductoisomerase: ilvC.
9) (R)-2,3-Dihydroxy-3-methylpentanoate => (S)-3-Methyl-2-oxopentanoic acid. (R)-2,3-Dihydroxy-3-methylpentanoate <=> (S)-3-Methyl-2-oxopentanoic acid + H2O (R05070, EC 4.2.1.9). Catalysed by dihydroxy-acid dehydratase: ilvD.
10) (S)-3-Methyl-2-oxopentanoic acid <=> L-Isoleucine. L-Isoleucine + 2-Oxoglutarate <=> (S)-3-Methyl-2-oxopentanoic acid + L-Glutamate (R02199, EC 2.6.1.42). Catalysed by branched-chain amino acid aminotransferase: ilvE.

Citrate cycle, first carbon oxidation, oxaloacetate => 2-oxoglutarate (module M00010, complete in this genome):
1) Oxaloacetate + Acetyl-CoA => Citrate. Citrate + CoA <=> Acetyl-CoA + H2O + Oxaloacetate (R00351, EC 2.3.3.1, 2.3.3.5). Catalysed by citrate synthase: gltA (PSPPH_1974); 2-methylcitrate synthase: prpC (PSPPH_2057).
2) Citrate => Isocitrate. Citrate <=> cis-Aconitate + H2O (R01325, EC 4.2.1.3). Catalysed by aconitate hydratase 2 / 2-methylisocitrate dehydratase: acnB (PSPPH_3558); aconitate hydratase A / 2-methylisocitrate dehydratase: acnA (PSPPH_3326). Then: Isocitrate <=> cis-Aconitate + H2O (R01900, EC 4.2.1.3). Catalysed by aconitate hydratase 2 / 2-methylisocitrate dehydratase: acnB; aconitate hydratase A / 2-methylisocitrate dehydratase: acnA. Alternatively: Citrate <=> Isocitrate (R01324, EC 4.2.1.3). Catalysed by aconitate hydratase 2 / 2-methylisocitrate dehydratase: acnB; aconitate hydratase A / 2-methylisocitrate dehydratase: acnA.
3) Isocitrate => 2-Oxoglutarate. Isocitrate + NADP+ <=> Oxalosuccinate + NADPH + H+ (R01899, EC 1.1.1.42). Catalysed by isocitrate dehydrogenase: PSPPH_3100. Then: Oxalosuccinate <=> 2-Oxoglutarate + CO2 (R00268, EC 1.1.1.42). Catalysed by isocitrate dehydrogenase: PSPPH_3100. Alternatively: Isocitrate + NADP+ <=> 2-Oxoglutarate + CO2 + NADPH + H+ (R00267, EC 1.1.1.42). Catalysed by isocitrate dehydrogenase: PSPPH_3100.

Ornithine biosynthesis, glutamate => ornithine (module M00028, complete in this genome):
1) L-Glutamate => N-Acetyl-L-glutamate. Acetyl-CoA + L-Glutamate <=> CoA + N-Acetyl-L-glutamate (R00259, EC 2.3.1.1). Catalysed by glutamate N-acetyltransferase / amino-acid N-acetyltransferase: argJ (PSPPH_4099); amino-acid N-acetyltransferase: argA (PSPPH_0242); N-acetylglutamate synthase: PSPPH_4228.
2) N-Acetyl-L-glutamate => N-Acetyl-L-glutamate 5-phosphate. ATP + N-Acetyl-L-glutamate <=> ADP + N-Acetyl-L-glutamate 5-phosphate (R02649, EC 2.7.2.8). Catalysed by acetylglutamate kinase: argB (PSPPH_0206).
3) N-Acetyl-L-glutamate 5-phosphate => N-Acetyl-L-glutamate 5-semialdehyde. N-Acetyl-L-glutamate 5-semialdehyde + Orthophosphate + NADP+ <=> N-Acetyl-L-glutamate 5-phosphate + NADPH + H+ (R03443, EC 1.2.1.38). Catalysed by N-acetyl-gamma-glutamyl-phosphate reductase: argC (PSPPH_0684).
4) N-Acetyl-L-glutamate 5-semialdehyde => N-Acetylornithine. N-Acetylornithine + 2-Oxoglutarate <=> N-Acetyl-L-glutamate 5-semialdehyde + L-Glutamate (R02283, EC 2.6.1.11). Catalysed by acetylornithine/N-succinyldiaminopimelate aminotransferase: argD1 (PSPPH_2492).
5) N-Acetylornithine => L-Ornithine. N-Acetylornithine + H2O <=> Acetate + L-Ornithine (R00669, EC 3.5.1.16). Catalysed by acetylornithine deacetylase: PSPPH_0173, argE1 (PSPPH_0241), argE2 (PSPPH_5037). Alternatively: N-Acetylornithine + L-Glutamate <=> L-Ornithine + N-Acetyl-L-glutamate (R02282, EC 2.3.1.35). Catalysed by glutamate N-acetyltransferase / amino-acid N-acetyltransferase: argJ.

Leucine biosynthesis, 2-oxoisovalerate => 2-oxoisocaproate (module M00432, complete in this genome):
1) 3-Methyl-2-oxobutanoic acid + Acetyl-CoA => alpha-Isopropylmalate. alpha-Isopropylmalate + CoA <=> Acetyl-CoA + 3-Methyl-2-oxobutanoic acid + H2O (R01213, EC 2.3.3.13). Catalysed by 2-isopropylmalate synthase: leuA (PSPPH_1329).
2) alpha-Isopropylmalate => (2R,3S)-3-Isopropylmalate. alpha-Isopropylmalate <=> 2-Isopropylmaleate + H2O (R03968, EC 4.2.1.33). Catalysed by 3-isopropylmalate/(R)-2-methylmalate dehydratase large subunit: leuC (PSPPH_1952); 3-isopropylmalate/(R)-2-methylmalate dehydratase small subunit: leuD (PSPPH_1953). Then: (2R,3S)-3-Isopropylmalate <=> 2-Isopropylmaleate + H2O (R04001, EC 4.2.1.33). Catalysed by 3-isopropylmalate/(R)-2-methylmalate dehydratase large subunit: leuC; 3-isopropylmalate/(R)-2-methylmalate dehydratase small subunit: leuD.
3) (2R,3S)-3-Isopropylmalate => 4-Methyl-2-oxopentanoate. (2R,3S)-3-Isopropylmalate + NAD+ <=> (2S)-2-Isopropyl-3-oxosuccinate + NADH + H+ (R04426, EC 1.1.1.85). Catalysed by 3-isopropylmalate dehydrogenase: leuB (PSPPH_1954). Then: 4-Methyl-2-oxopentanoate + CO2 <=> (2S)-2-Isopropyl-3-oxosuccinate (R01652). Non-enzymatic.

Ectoine biosynthesis, aspartate => ectoine (module M00033, partly present):
1) L-Aspartate => 4-Phospho-L-aspartate. ATP + L-Aspartate <=> ADP + 4-Phospho-L-aspartate (R00480, EC 2.7.2.4). Catalysed by aspartate kinase: PSPPH_3511.
2) 4-Phospho-L-aspartate => L-Aspartate 4-semialdehyde. L-Aspartate 4-semialdehyde + Orthophosphate + NADP+ <=> 4-Phospho-L-aspartate + NADPH + H+ (R02291, EC 1.2.1.11). Catalysed by aspartate-semialdehyde dehydrogenase: asd (PSPPH_1955).
3) L-Aspartate 4-semialdehyde => L-2,4-Diaminobutanoate. L-Glutamate + L-Aspartate 4-semialdehyde <=> 2-Oxoglutarate + L-2,4-Diaminobutanoate (R06977, EC 2.6.1.76). Catalysed by diaminobutyrate-2-oxoglutarate transaminase: PSPPH_1912, PSPPH_2750, PSPPH_3754.
4) L-2,4-Diaminobutanoate => N(gamma)-Acetyldiaminobutyrate. Reaction R06978. No gene is listed for this step.
5) N(gamma)-Acetyldiaminobutyrate => Ectoine. Reaction R06979. No gene is listed for this step.

Isoleucine biosynthesis, pyruvate => 2-oxobutanoate (module M00535, partly present):
1) Pyruvate => (R)-2-Methylmalate. Reaction R07399. No gene is listed for this step.
2) (R)-2-Methylmalate => 2-Methylmaleate. (R)-2-Methylmalate <=> 2-Methylmaleate + H2O (R03896, EC 4.2.1.35). Catalysed by 3-isopropylmalate/(R)-2-methylmalate dehydratase large subunit: leuC; 3-isopropylmalate/(R)-2-methylmalate dehydratase small subunit: leuD.
3) 2-Methylmaleate => D-erythro-3-Methylmalate. 2-Methylmaleate + H2O <=> D-erythro-3-Methylmalate (R03898, EC 4.2.1.35). Catalysed by 3-isopropylmalate/(R)-2-methylmalate dehydratase large subunit: leuC; 3-isopropylmalate/(R)-2-methylmalate dehydratase small subunit: leuD.
4) D-erythro-3-Methylmalate => 2-Oxobutanoate. 2-Oxobutanoate + CO2 + NADH + H+ <=> D-erythro-3-Methylmalate + NAD+ (R00994, EC 1.1.1.85). Catalysed by 3-isopropylmalate dehydrogenase: leuB.

Further reactions:
- 2-Oxoglutarate <=> L-Glutamate. L-Alanine + 2-Oxoglutarate <=> Pyruvate + L-Glutamate (R00258, EC 2.6.1.2). Catalysed by alanine-synthesizing transaminase: PSPPH_3631.
- Links 2-Oxoglutarate + L-Phenylalanine and L-Glutamate + Phenylpyruvate. L-Phenylalanine + 2-Oxoglutarate <=> Phenylpyruvate + L-Glutamate (R00694, EC 2.6.1.1). Catalysed by aspartate aminotransferase: aspB (PSPPH_2453).
- Links 2-Oxoglutarate + L-Tyrosine and L-Glutamate + 3-(4-Hydroxyphenyl)pyruvate. L-Tyrosine + 2-Oxoglutarate <=> 3-(4-Hydroxyphenyl)pyruvate + L-Glutamate (R00734, EC 2.6.1.1). Catalysed by aspartate aminotransferase: aspB.
- 2-Oxoglutarate => Succinyl-CoA. 2-Oxoglutarate + CoA + NAD+ <=> Succinyl-CoA + CO2 + NADH + H+ (R08549, EC 1.2.1.105). Catalysed by 2-oxoglutarate dehydrogenase E1 component: sucA (PSPPH_1980); dihydrolipoyl dehydrogenase: lpdA (PSPPH_1982); 2-oxoglutarate dehydrogenase E2 component (dihydrolipoamide succinyltransferase): sucB (PSPPH_1981).
- 2-Oxoadipate => Glutaryl-CoA. 2-Oxoadipate + CoA + NAD+ <=> Glutaryl-CoA + CO2 + NADH + H+ (R01933, EC 1.2.1.-). Catalysed by dihydrolipoyl dehydrogenase: lpdA; 2-oxoglutarate dehydrogenase E2 component (dihydrolipoamide succinyltransferase): sucB.
- Pyruvate => Acetyl-CoA. Pyruvate + CoA + NAD+ <=> Acetyl-CoA + CO2 + NADH + H+ (R00209, EC 1.2.1.104). Catalysed by pyruvate dehydrogenase E1 component: aceE1 (PSPPH_0508); dihydrolipoyl dehydrogenase: lpdA; pyruvate dehydrogenase E2 component (dihydrolipoyllysine-residue acetyltransferase): aceF (PSPPH_0507).
- 3-Methyl-2-oxobutanoic acid => 2-Methylpropanoyl-CoA. 3-Methyl-2-oxobutanoic acid + CoA + NAD+ <=> 2-Methylpropanoyl-CoA + CO2 + NADH + H+ (R01210, EC 1.2.1.25). Catalysed by dihydrolipoyl dehydrogenase: lpdA.
- 2-Oxobutanoate <=> (S)-2-Aminobutanoate. (S)-2-Aminobutanoate + 2-Oxoglutarate <=> 2-Oxobutanoate + L-Glutamate (R10991, EC 2.6.1.42). Catalysed by branched-chain amino acid aminotransferase: ilvE.
- (S)-3-Methyl-2-oxopentanoic acid => (S)-2-Methylbutanoyl-CoA. (S)-3-Methyl-2-oxopentanoic acid + CoA + NAD+ <=> (S)-2-Methylbutanoyl-CoA + CO2 + NADH + H+ (R03171, EC 1.2.1.25). Catalysed by dihydrolipoyl dehydrogenase: lpdA.
- Oxaloacetate <=> L-Aspartate. L-Aspartate + 2-Oxoglutarate <=> Oxaloacetate + L-Glutamate (R00355, EC 2.6.1.1). Catalysed by aspartate aminotransferase: aspB.
- alpha-Isopropylmalate => (2R,3S)-3-Isopropylmalate. (2R,3S)-3-Isopropylmalate <=> alpha-Isopropylmalate (R10170, EC 4.2.1.33). Catalysed by 3-isopropylmalate/(R)-2-methylmalate dehydratase large subunit: leuC; 3-isopropylmalate/(R)-2-methylmalate dehydratase small subunit: leuD.
- (2R,3S)-3-Isopropylmalate => 4-Methyl-2-oxopentanoate. (2R,3S)-3-Isopropylmalate + NAD+ <=> 4-Methyl-2-oxopentanoate + CO2 + NADH + H+ (R10052, EC 1.1.1.85). Catalysed by 3-isopropylmalate dehydrogenase: leuB.
- 4-Methyl-2-oxopentanoate <=> L-Leucine. L-Leucine + 2-Oxoglutarate <=> 4-Methyl-2-oxopentanoate + L-Glutamate (R01090, EC 2.6.1.42). Catalysed by branched-chain amino acid aminotransferase: ilvE.
- 4-Methyl-2-oxopentanoate => 3-Methylbutanoyl-CoA. 4-Methyl-2-oxopentanoate + CoA + NAD+ <=> 3-Methylbutanoyl-CoA + CO2 + NADH + H+ (R01651, EC 1.2.1.25). Catalysed by dihydrolipoyl dehydrogenase: lpdA.
- 2-(2'-Methylthio)ethylmalic acid <=> 3-(2'-Methylthio)ethylmalic acid (R08620, EC 4.2.1.170). Catalysed by 3-isopropylmalate/(R)-2-methylmalate dehydratase large subunit: leuC.
- Links 2-Oxo-5-methylthiopentanoic acid and Homomethionine. 2-Oxo-5-methylthiopentanoic acid + L-Amino acid <=> Homomethionine + 2-Oxo acid (R08622, EC 2.6.1.-). Catalysed by branched-chain amino acid aminotransferase: ilvE.
- 2-(3'-Methylthio)propylmalic acid <=> 3-(3'-Methylthio)propylmalic acid (R08624, EC 4.2.1.170). Catalysed by 3-isopropylmalate/(R)-2-methylmalate dehydratase large subunit: leuC.
- Links 2-Oxo-6-methylthiohexanoic acid and Dihomomethionine. 2-Oxo-6-methylthiohexanoic acid + L-Amino acid <=> Dihomomethionine + 2-Oxo acid (R08626, EC 2.6.1.-). Catalysed by branched-chain amino acid aminotransferase: ilvE.
- 2-(4'-Methylthio)butylmalic acid <=> 3-(4'-Methylthio)butylmalic acid (R08628, EC 4.2.1.170). Catalysed by 3-isopropylmalate/(R)-2-methylmalate dehydratase large subunit: leuC.
- 2-(5'-Methylthio)pentylmalic acid <=> 3-(5'-Methylthio)pentylmalic acid (R08634, EC 4.2.1.170). Catalysed by 3-isopropylmalate/(R)-2-methylmalate dehydratase large subunit: leuC.
- 2-(6'-Methylthio)hexylmalic acid <=> 3-(6'-Methylthio)hexylmalic acid (R08641, EC 4.2.1.170). Catalysed by 3-isopropylmalate/(R)-2-methylmalate dehydratase large subunit: leuC.
- 2-(7'-Methylthio)heptylmalic acid <=> 3-(7'-Methylthio)heptylmalic acid (R08645, EC 4.2.1.170). Catalysed by 3-isopropylmalate/(R)-2-methylmalate dehydratase large subunit: leuC.

Modules complete in this genome:
- Valine/isoleucine biosynthesis, pyruvate => valine / 2-oxobutanoate => isoleucine (M00019)
- Ornithine biosynthesis, glutamate => ornithine (M00028)
- Citrate cycle, first carbon oxidation, oxaloacetate => 2-oxoglutarate (M00010)
- Citrate cycle, second carbon oxidation, 2-oxoglutarate => oxaloacetate (M00011)
- Leucine biosynthesis, 2-oxoisovalerate => 2-oxoisocaproate (M00432)
- Pyruvate oxidation, pyruvate => acetyl-CoA (M00307)
